UTP and CTP de novo biosynthesis in an organism or community that the file does not name
Subsystem of akk_GCF_000020225.1 (Zhangjyfree/fast-mic-manuscript), a genome-scale metabolic model of an organism or community that the file does not name. It holds 5 reactions and 2 genes.

reaction | equation | compartment | EC | gene rule | PMID
ATP:UMP phosphotransferase | H+ + ATP + UMP <-> ADP + UDP | cytosol | 2.7.4.22, 2.7.4.14 | NC_010655_1_1321 | -
ATP:CMP phosphotransferase | H+ + ATP + CMP -> ADP + CDP | cytosol | 2.7.4.22, 2.7.4.14 | NC_010655_1_1321 | -
UTP:ammonia ligase(ADP-forming) | NH3 + ATP + UTP -> Phosphate + 2 H+ + ADP + CTP | cytosol | 6.3.4.2 | NC_010655_1_171 | -
UTP:L-glutamine amido-ligase (ADP-forming) | H2O + ATP + L-Glutamine + UTP -> Phosphate + 2 H+ + ADP + L-Glutamate + CTP | cytosol | 6.3.4.2 | NC_010655_1_171 | -
ATP:dCMP phosphotransferase | H+ + ATP + dCMP <-> ADP + dCDP | cytosol | 2.7.4.22, 2.7.4.14 | NC_010655_1_1321 | -

Genes: NC_010655_1_1321, NC_010655_1_171